P_propionicum_lvdh.xml (llvdrhau/Alquimia_Biorefinery_design_and_optimisation): Exchange (part 4 of 8)
Organism: an organism or community that the file does not name
1199 reactions and 628 genes.

reaction | equation | compartment | EC | gene rule | PMID
rxn00834_c0: IMP:NAD+ oxidoreductase | H2O + NAD + IMP <=> NADH + H+ + XMP | cytoplasm | 1.1.1.205 | Propionibacterium_propionicum_F0230a.CDS.2183 or Propionibacterium_propionicum_F0230a.CDS.2123 | -
rxn01961_c0: Xanthosine 5'-phosphate phosphohydrolase | H2O + XMP => Phosphate + H+ + Xanthosine | cytoplasm | 3.1.3.5 | Propionibacterium_propionicum_F0230a.CDS.300 or Propionibacterium_propionicum_F0230a.CDS.1790 or Propionibacterium_propionicum_F0230a.CDS.2764 | -
rxn00916_c0: Xanthosine-5'-phosphate:ammonia ligase (AMP-forming) | ATP + NH3 + XMP => PPi + AMP + H+ + GMP | cytoplasm | 6.3.4.1, 6.3.5.2 | Propionibacterium_propionicum_F0230a.CDS.2169 | -
rxn03538_c0: Adenosylcobalamin 5'-phosphate synthase | alpha-Ribazole + Adenosylcobinamide-GDP <=> GMP + Calomide | cytoplasm | 2.7.8.26 | Propionibacterium_propionicum_F0230a.CDS.1155 | -
rxn08194_c0: cob(I)alamin adenosyltransferase | ATP + Cbl <=> Calomide + Triphosphate | cytoplasm | 2.5.1.17 | Propionibacterium_propionicum_F0230a.CDS.1289 | -
rxnnew72_c0: Small molecule pool representation | 0.051 NAD + 0.0509 NADH + 0.0455 NADPH + 0.0455 NADP + 0.0442 CoA + 0.3868 NH3 + 0.0431 FAD + 0.1372 Pyridoxal phosphate + 0.0846 S-Adenosyl-L-methionine + 0.055 Heme + 0.0206 Mn2+ + 0.1289 Sulfate + 0.0798 TPP + 0.0762 Tetrahydrofolate + 0.1548 Cl + 0.1389 BIOT + 0.0742 5-10-Methylenetetrahydrofolate + 0.0008 Co2+ + 0.0214 Calomide + 0.0716 10-Formyltetrahydrofolate + 5.8028 K+ + 0.0897 Riboflavin + 0.2579 Mg + 0.0738 5-Methyltetrahydrofolate + 0.0372 Siroheme + 0.1996 Fe2+ + 0.2321 fe3 + 0.0634 2Fe2S + 0.0317 4Fe4S + 0.0428 Menaquinol-9(4H) => Small molecule pool | cytoplasm | - | BIOMASS | -
rxnnew81_c0: Vitamin B12 generation | H2O + Calomide <=> Phosphate + Vitamin B12 | cytoplasm | - | Open_problem | -
rxnnew43_c0: Vitamin symport | H+ (S_cpd00067_ext) + Vitamin B12 (S_cpd03424_c0) => H+ (S_cpd00067_c0) + Vitamin B12 (S_cpd03424_ext) | cytoplasm | - | Transporters_added_without_gene_assignment | -
rxn05187_c0: Vitamin ABC transport | H2O + ATP + Vitamin B12 => ADP + Phosphate + H+ + Vitamin B12 | cytoplasm | - | - | -
rxn10052_c0: adenylate kinase (Inorganic triphosphate) | AMP + H+ + Triphosphate => ADP + PPi | cytoplasm | - | Propionibacterium_propionicum_F0230a.CDS.2275 | -
rxn05029_c0: ATP:cobinamide Cobeta-adenosyltransferase | ATP + Cobinamide <=> Triphosphate + Adenosyl cobinamide | cytoplasm | 2.5.1.17 | Propionibacterium_propionicum_F0230a.CDS.1289 | -
rxn01352_c0: dGTP triphosphohydrolase | H2O + dGTP <=> H+ + Deoxyguanosine + Triphosphate | cytoplasm | 3.1.5.1 | Propionibacterium_propionicum_F0230a.CDS.1489 | -
rxn06118_c0: Polyphosphate:D-glucose 6-phosphotransferase | D-Glucose + H+ + Polyphosphate <=> D-glucose-6-phosphate + Triphosphate | cytoplasm | 2.7.1.63 | Propionibacterium_propionicum_F0230a.CDS.2769 | -
rxn00558_c0: D-Glucose-6-phosphate ketol-isomerase | D-glucose-6-phosphate <=> D-fructose-6-phosphate | cytoplasm | 5.3.1.9 | Propionibacterium_propionicum_F0230a.CDS.2593 | -
rxn00545_c0: ATP:D-fructose-6-phosphate 1-phosphotransferase | ATP + D-fructose-6-phosphate <=> ADP + D-fructose-1,6-bisphosphate | cytoplasm | 2.7.1.11 | Propionibacterium_propionicum_F0230a.CDS.38 | -
rxn01492_c0: ATP:D-fructose-1-phosphate 6-phosphotransferase | ATP + D-fructose-1-phosphate <=> ADP + D-fructose-1,6-bisphosphate | cytoplasm | 2.7.1.56 | Propionibacterium_propionicum_F0230a.CDS.1250 | -
rxn00551_c0: Pyrophosphate:D-fructose-6-phosphate 1-phosphotransferase | Phosphate + H+ + D-fructose-1,6-bisphosphate => PPi + D-fructose-6-phosphate | cytoplasm | 2.7.1.90 | Propionibacterium_propionicum_F0230a.CDS.1602 | -
rxn00559_c0: D-Mannose-6-phosphate ketol-isomerase | D-mannose-6-phosphate <=> D-fructose-6-phosphate | cytoplasm | 5.3.1.8 | Propionibacterium_propionicum_F0230a.CDS.751 | -
rxn02380_c0: beta-D-Glucose 6-phosphate ketol-isomerase | beta-D-Glucose 6-phosphate <=> D-fructose-6-phosphate | cytoplasm | 5.3.1.9 | Propionibacterium_propionicum_F0230a.CDS.2593 | -
rxn00785_c0: D-Fructose 6-phosphate:D-glyceraldehyde-3-phosphate glycolaldehyde | D-fructose-6-phosphate + Glyceraldehyde3-phosphate <=> D-Xylulose5-phosphate + D-Erythrose4-phosphate | cytoplasm | 2.2.1.1 | Propionibacterium_propionicum_F0230a.CDS.1199 | -
rxn01199_c0: ATP:D-xylulose 5-phosphotransferase | ATP + D-Lyxulose <=> ADP + D-Xylulose5-phosphate | cytoplasm | 2.7.1.17 | Propionibacterium_propionicum_F0230a.CDS.249 or Propionibacterium_propionicum_F0230a.CDS.632 | -
rxn01116_c0: D-Ribulose-5-phosphate 3-epimerase | D-Ribulose5-phosphate <=> D-Xylulose5-phosphate | cytoplasm | 5.1.3.1 | Propionibacterium_propionicum_F0230a.CDS.1646 | -
rxn04082_c0: L-ribulose-5-phosphate 4-epimerase | L-ribulose-5-phosphate <=> D-Xylulose5-phosphate | cytoplasm | 5.1.3.4 | Propionibacterium_propionicum_F0230a.CDS.1191 | -
rxn01331_c0: D-erythrose 4-phosphate:NAD+ oxidoreductase | H2O + NAD + D-Erythrose4-phosphate => NADH + 2 H+ + 4-Phosphoerythronate | cytoplasm | 1.2.1.72 | Propionibacterium_propionicum_F0230a.CDS.1101 | -
rxn01334_c0: Sedoheptulose 1,7-bisphosphate D-glyceraldehyde-3-phosphate-lyase | Sedoheptulose 1,7-bisphosphate <=> Glycerone-phosphate + D-Erythrose4-phosphate | cytoplasm | 4.1.2.-, 4.1.2.13 | Propionibacterium_propionicum_F0230a.CDS.949 or Propionibacterium_propionicum_F0230a.CDS.3131 | -
rxn00611_c0: sn-Glycerol-3-phosphate:NAD+ 2-oxidoreductase | NADH + H+ + Glycerone-phosphate => NAD + Glycerol-3-phosphate | cytoplasm | 1.1.1.8, 1.1.1.94 | Propionibacterium_propionicum_F0230a.CDS.248 or Propionibacterium_propionicum_F0230a.CDS.2366 | -
rxn00747_c0: D-Glyceraldehyde-3-phosphate ketol-isomerase | Glyceraldehyde3-phosphate <=> Glycerone-phosphate | cytoplasm | 5.3.1.1 | Propionibacterium_propionicum_F0230a.CDS.1103 | -
rxn00743_c0: Glycerone phosphate phosphohydrolase (alkaline optimum) | H2O + Glycerone-phosphate => Phosphate + H+ + Glycerone | cytoplasm | 3.1.3.1, 3.1.3.2 | Propionibacterium_propionicum_F0230a.CDS.2617 | -
rxn12553_c0: Glycerone transport via proton symport | H+ (S_cpd00067_ext) + Glycerone (S_cpd00157_ext) <=> H+ (S_cpd00067_c0) + Glycerone (S_cpd00157_c0) | cytoplasm | - | Transporters_added_without_gene_assignment | -
rxn00787_c0: D-Tagatose 1,6-bisphosphate triosephosphate lyase | D-Tagatose 1,6-biphosphate <=> Glycerone-phosphate + Glyceraldehyde3-phosphate | cytoplasm | 4.1.2.40 | Propionibacterium_propionicum_F0230a.CDS.1250 | -
rxn01682_c0: (1S,2R)-1-C-(indol-3-yl)glycerol 3-phosphate | Indoleglycerol phosphate <=> Glyceraldehyde3-phosphate + indol | cytoplasm | 4.1.2.8, 4.2.1.20 | Propionibacterium_propionicum_F0230a.CDS.1714 and (Propionibacterium_propionicum_F0230a.CDS.572 or Propionibacterium_propionicum_F0230a.CDS.1715) | -
rxn00781_c0: D-Glyceraldehyde-3-phosphate:NAD+ oxidoreductase(phosphorylating) | NAD + Phosphate + Glyceraldehyde3-phosphate <=> NADH + 1,3-Bisphospho-D-glycerate | cytoplasm | 1.2.1.12, 1.2.1.59 | Propionibacterium_propionicum_F0230a.CDS.1101 | -
rxn01100_c0: ATP:3-phospho-D-glycerate 1-phosphotransferase | ATP + H+ + 3-Phosphoglycerate <=> ADP + 1,3-Bisphospho-D-glycerate | cytoplasm | 2.7.2.3 | Propionibacterium_propionicum_F0230a.CDS.1102 | -
rxn00784_c0: 2-Deoxy-D-ribose-5-phosphate acetaldehyde-lyase | deoxyribose-5-phosphate <=> Acetaldehyde + Glyceraldehyde3-phosphate | cytoplasm | 4.1.2.4 | Propionibacterium_propionicum_F0230a.CDS.631 or Propionibacterium_propionicum_F0230a.CDS.2882 | -
rxn09953_c0: Acetoin dehydrogenase | NAD + CoA + ACTN <=> NADH + Acetyl-CoA + H+ + Acetaldehyde | cytoplasm | 2.3.1.190 | Propionibacterium_propionicum_F0230a.CDS.669 and Propionibacterium_propionicum_F0230a.CDS.671 and (Propionibacterium_propionicum_F0230a.CDS.1613 or Propionibacterium_propionicum_F0230a.CDS.929 or Propionibacterium_propionicum_F0230a.CDS.2141 or Propionibacterium_propionicum_F0230a.CDS.670) | -
rxn00501_c0: 3-Oxopropanoate:NAD+ oxidoreductase (decarboxylating, | NAD + CoA + 3-Oxopropanoate <=> NADH + CO2 + Acetyl-CoA | cytoplasm | 1.2.1.18, 1.2.1.27 | Propionibacterium_propionicum_F0230a.CDS.202 | -
rxn06673_c0: Acetyl-CoA:carbon-dioxide ligase (ADP-forming) | Acetyl-CoA + Carboxybiotin-carboxyl-carrier protein => Malonyl-CoA + Holo-[carboxylase] | cytoplasm | 6.4.1.2 | Propionibacterium_propionicum_F0230a.CDS.974 | -
rxn00258_c0: Malonyl-CoA:pyruvate carboxyltransferase | Pyruvate + Malonyl-CoA <=> Acetyl-CoA + Oxaloacetate | cytoplasm | 2.1.3.1 | Propionibacterium_propionicum_F0230a.CDS.691 and Propionibacterium_propionicum_F0230a.CDS.692 and Propionibacterium_propionicum_F0230a.CDS.693 and Propionibacterium_propionicum_F0230a.CDS.694 and Propionibacterium_propionicum_F0230a.CDS.695 | -
rxn03030_c0: Acetyl-CoA:L-2,3,4,5-tetrahydrodipicolinate N2-acetyltransferase | H2O + Acetyl-CoA + tetrahydrodipicolinate <=> CoA + L-2-Acetamido-6-oxopimelate | cytoplasm | 2.3.1.89 | Propionibacterium_propionicum_F0230a.CDS.2788 | -
rxn01454_c0: (S)-3-Hydroxy-3-methylglutaryl-CoA acetoacetyl-CoA-lyase | H2O + Acetyl-CoA + Acetoacetyl-CoA => CoA + H+ + HMG-CoA | cytoplasm | 2.3.3.10, 4.1.3.5 | Propionibacterium_propionicum_F0230a.CDS.1065 | -
rxn01504_c0: (S)-3-Hydroxy-3-methylglutaryl-CoA hydro-lyase | HMG-CoA <=> H2O + 3-Methylglutaconyl-CoA | cytoplasm | 4.2.1.18 | Propionibacterium_propionicum_F0230a.CDS.1058 | -
rxn01871_c0: acetyl-CoA:enzyme N6-(dihydrolipoyl)lysine S-acetyltransferase | Acetyl-CoA + Dihydrolipoamide <=> CoA + S-Acetyldihydrolipoamide | cytoplasm | 2.3.1.12 | Propionibacterium_propionicum_F0230a.CDS.2142 | -
rxn00173_c0: Acetyl-CoA:orthophosphate acetyltransferase | Phosphate + Acetyl-CoA + H+ <=> CoA + Acetylphosphate | cytoplasm | 2.3.1.8 | Propionibacterium_propionicum_F0230a.CDS.307 | -
rxn00225_c0: ATP:acetate phosphotransferase | ATP + Acetate + H+ <=> ADP + Acetylphosphate | cytoplasm | 2.7.2.1, 2.7.2.15 | Propionibacterium_propionicum_F0230a.CDS.304 | -
rxn00171_c0: acetaldehyde:NAD+ oxidoreductase (CoA-acetylating) | NAD + CoA + Acetaldehyde <=> NADH + Acetyl-CoA + H+ | cytoplasm | 1.2.1.10 | Propionibacterium_propionicum_F0230a.CDS.3065 or Propionibacterium_propionicum_F0230a.CDS.3047 or Propionibacterium_propionicum_F0230a.CDS.2006 | -
rxn00875_c0: Butanoyl-CoA:acetate CoA-transferase | Acetate + Butyryl-CoA <=> Acetyl-CoA + Butyrate | cytoplasm | 2.8.3.8 | Propionibacterium_propionicum_F0230a.CDS.2572 | -
rxn00274_c0: Succinyl-CoA:glycine C-succinyl-transferase(decarboxylating) | Acetyl-CoA + Glycine <=> CoA + L-2-Amino-acetoacetate | cytoplasm | 2.3.1.29 | Propionibacterium_propionicum_F0230a.CDS.1021 | -
rxn02666_c0: L-2-amino-3-oxobutanoate decarboxylation (spontaneous) | H+ + L-2-Amino-acetoacetate => CO2 + Aminoacetone | cytoplasm | - | none (spontaneous) | -
rxn01068_c0: L-Threonine:NAD+ oxidoreductase | NAD + L-Threonine <=> NADH + H+ + L-2-Amino-acetoacetate | cytoplasm | 1.1.1.103 | Propionibacterium_propionicum_F0230a.CDS.1022 | -
rxn00423_c0: serine O-acetyltransferase | Acetyl-CoA + L-Serine => CoA + O-Acetyl-L-serine | cytoplasm | 2.3.1.30 | Propionibacterium_propionicum_F0230a.CDS.961 | -
rxn05733_c0: cysteine synthase (Thiosulfate) | H2S2O3 + O-Acetyl-L-serine + trdrd => Acetate + Sulfite + L-Cysteine + trdox | cytoplasm | 2.5.1.47, 2.5.1.49 | Propionibacterium_propionicum_F0230a.CDS.2168 | -
rxn01484_c0: N-Acetyl-D-glucosamine-6-phosphate amidohydrolase | H2O + N-Acetyl-D-glucosamine 6-phosphate <=> Acetate + D-Glucosamine phosphate | cytoplasm | 3.5.1.25 | Propionibacterium_propionicum_F0230a.CDS.774 | -
rxn02302_c0: O-Acetyl-L-homoserine succinate-lyase (adding cysteine) | L-Cysteine + O-Acetyl-L-homoserine <=> Acetate + H+ + Cystathionine | cytoplasm | 2.5.1.48 | Propionibacterium_propionicum_F0230a.CDS.745 | -
rxn05488_c0: acetate transport in/out via proton symport | Acetate (S_cpd00029_ext) + H+ (S_cpd00067_ext) <=> Acetate (S_cpd00029_c0) + H+ (S_cpd00067_c0) | cytoplasm | 2.A.1.13.- | Transporters_added_without_gene_assignment | -
rxn03504_c0: N-Acetyl-D-galactosamine 6-phosphate amidohydrolase | H2O + N-Acetyl-D-galactosamine 6-phosphate <=> Acetate + D-Galactosamine 6-phosphate | cytoplasm | 3.5.1.25 | Propionibacterium_propionicum_F0230a.CDS.774 | -
rxn03641_c0: acetyl-CoA: 4-hydroxybutanoate CoA transferase | Acetyl-CoA + 4-Hydroxybutanoate <=> Acetate + 4-Hydroxybutyryl-CoA | cytoplasm | 2.8.3.- | Propionibacterium_propionicum_F0230a.CDS.538 | -
rxn01972_c0: N6-Acetyl-LL-2,6-diaminoheptanedioate amidohydrolase | H2O + N-acetyl-LL-2,6-diaminopimelate <=> Acetate + LL-2,6-Diaminopimelate | cytoplasm | 3.5.1.47 | Propionibacterium_propionicum_F0230a.CDS.1982 or Propionibacterium_propionicum_F0230a.CDS.2990 | -
rxn01973_c0: N-Succinyl-LL-2,6-diaminoheptanedioate amidohydrolase | H2O + N-Succinyl-L-2,6-diaminopimelate <=> Succinate + LL-2,6-Diaminopimelate | cytoplasm | 3.5.1.18 | Propionibacterium_propionicum_F0230a.CDS.1209 | -
rxnnew11_c0: fumarate reductase | 2 H+ + Fumarate + Menaquinol 8 <=> Succinate + 2 H+ + Menaquinone 8 | cytoplasm | - | Propionibacterium_propionicum_F0230a.CDS.1358 and Propionibacterium_propionicum_F0230a.CDS.1357 and Propionibacterium_propionicum_F0230a.CDS.1356 | -
rxn09272_c0: succinate dehydrogenase (irreversible) | Succinate + Ubiquinone-8 => Fumarate + Ubiquinol-8 | cytoplasm | 1.3.5.1, 1.3.99.1 | Propionibacterium_propionicum_F0230a.CDS.1033 and Propionibacterium_propionicum_F0230a.CDS.1032 and Propionibacterium_propionicum_F0230a.CDS.1031 | -
rxn00288_c0: Succinate:(acceptor) oxidoreductase | Fumarate + FADH2 => FAD + Succinate | cytoplasm | 1.3.99.1 | Propionibacterium_propionicum_F0230a.CDS.1358 and Propionibacterium_propionicum_F0230a.CDS.1357 and Propionibacterium_propionicum_F0230a.CDS.1356 | -
rxn01816_c0: O-Succinyl-L-homoserine succinate-lyase (adding cysteine) | Succinate + H+ + Cystathionine <=> L-Cysteine + O-Succinyl-L-homoserine | cytoplasm | 2.5.1.48 | Propionibacterium_propionicum_F0230a.CDS.745 | -
rxn09177_c0: phosphopantothenate-cysteine ligase | CTP + L-Cysteine + 4-phosphopantothenate => PPi + CMP + (R)-4'-Phosphopantothenoyl-L-cysteine | cytoplasm | 6.3.2.5 | Propionibacterium_propionicum_F0230a.CDS.2494 | -
rxn02341_c0: N-[(R)-4'-Phosphopantothenoyl]-L-cysteine carboxy-lyase | H+ + (R)-4'-Phosphopantothenoyl-L-cysteine => CO2 + Phosphopantetheine | cytoplasm | 4.1.1.36 | Propionibacterium_propionicum_F0230a.CDS.2494 | -
rxn02175_c0: ATP:pantetheine-4'-phosphate adenylyltransferase | ATP + Phosphopantetheine => PPi + Dephospho-CoA | cytoplasm | 2.7.7.3 | Propionibacterium_propionicum_F0230a.CDS.1325 | -
rxn00100_c0: ATP:dephospho-CoA 3'-phosphotransferase | ATP + Dephospho-CoA => ADP + CoA | cytoplasm | 2.7.1.24 | Propionibacterium_propionicum_F0230a.CDS.1938 | -
rxn12512_c0: (R)-4'-Phosphopantothenate:L-cysteine ligase | ATP + L-Cysteine + 4-phosphopantothenate => PPi + AMP + (R)-4'-Phosphopantothenoyl-L-cysteine | cytoplasm | 6.3.2.5, 6.3.2.51 | Propionibacterium_propionicum_F0230a.CDS.2494 | -
rxn00566_c0: L-Cysteine L-homocysteine-lyase (deaminating) | H2O + L-Cysteine => NH3 + Pyruvate + H2S | cytoplasm | 4.1.99.1, 4.4.1.1, 4.4.1.28 | Propionibacterium_propionicum_F0230a.CDS.2168 or Propionibacterium_propionicum_F0230a.CDS.2938 | -
rxn00151_c0: ATP:pyruvate,orthophosphate phosphotransferase | ATP + Phosphate + Pyruvate + H+ => PPi + AMP + Phosphoenolpyruvate | cytoplasm | 2.7.9.1 | Propionibacterium_propionicum_F0230a.CDS.901 | -
rxnnew03_c0: Pyrophosphate:oxaloacetate carboxy-lyase multifunctionality in absence of CO2 | Phosphate + Phosphoenolpyruvate + H+ => PPi + Pyruvate | cytoplasm | - | Propionibacterium_propionicum_F0230a.CDS.1368 | -
rxn00250_c0: Pyruvate:carbon-dioxide ligase (ADP-forming) | ATP + Pyruvate + H2CO3 => ADP + Phosphate + Oxaloacetate + H+ | cytoplasm | 6.4.1.1 | Propionibacterium_propionicum_F0230a.CDS.770 | -
rxn00678_c0: (S)-2-Methyl-3-oxopropanoyl-CoA:pyruvate carboxyltransferase | Pyruvate + D-methylmalonyl-CoA <=> Oxaloacetate + Propionyl-CoA | cytoplasm | 2.1.3.1 | Propionibacterium_propionicum_F0230a.CDS.691 and Propionibacterium_propionicum_F0230a.CDS.692 and Propionibacterium_propionicum_F0230a.CDS.693 and Propionibacterium_propionicum_F0230a.CDS.694 and Propionibacterium_propionicum_F0230a.CDS.695 | -
rxnnew09_c0: Butyryl-CoA:pyruvate carboxytransferase | Oxaloacetate + Butyryl-CoA <=> Pyruvate + Ethylmalonyl-CoA | cytoplasm | - | Propionibacterium_propionicum_F0230a.CDS.691 and Propionibacterium_propionicum_F0230a.CDS.692 and Propionibacterium_propionicum_F0230a.CDS.693 and Propionibacterium_propionicum_F0230a.CDS.694 and Propionibacterium_propionicum_F0230a.CDS.695 | -
rxn02005_c0: trehalose transport via PEP:Pyr PTS | Phosphoenolpyruvate + TRHL <=> Pyruvate + Trehalose 6-phosphate | cytoplasm | - | (Propionibacterium_propionicum_F0230a.CDS.1249 or Propionibacterium_propionicum_F0230a.CDS.897) and (Propionibacterium_propionicum_F0230a.CDS.1248 or Propionibacterium_propionicum_F0230a.CDS.504) and (Propionibacterium_propionicum_F0230a.CDS.897 or Propionibacterium_propionicum_F0230a.CDS.898) | -
rxn00278_c0: L-Alanine:NAD+ oxidoreductase (deaminating) | H2O + NAD + L-Alanine <=> NADH + NH3 + Pyruvate + H+ | cytoplasm | 1.4.1.1 | Propionibacterium_propionicum_F0230a.CDS.1580 | -
rxn02229_c0: 3-Mercaptopyruvate:cyanide sulfurtransferase | Sulfite + Mercaptopyruvate <=> Pyruvate + H+ + H2S2O3 | cytoplasm | 2.8.1.2 | Propionibacterium_propionicum_F0230a.CDS.1632 | -
rxn01644_c0: L-Aspartate-4-semialdehyde hydro-lyase (adding pyruvate and | Pyruvate + L-Aspartate4-semialdehyde => 2 H2O + H+ + Dihydrodipicolinate | cytoplasm | 4.2.1.52 | Propionibacterium_propionicum_F0230a.CDS.1217 | -
rxn02929_c0: 2,3,4,5-Tetrahydrodipicolinate:NADP+ oxidoreductase | NADP + tetrahydrodipicolinate <=> NADPH + H+ + Dihydrodipicolinate | cytoplasm | 1.3.1.26 | Propionibacterium_propionicum_F0230a.CDS.1319 | -
rxn05655_c0: sucrose transport via PEP:Pyr PTS | Phosphoenolpyruvate + Sucrose <=> Pyruvate + 6-Phosphosucrose | cytoplasm | - | (Propionibacterium_propionicum_F0230a.CDS.1249 or Propionibacterium_propionicum_F0230a.CDS.897) and (Propionibacterium_propionicum_F0230a.CDS.1248 or Propionibacterium_propionicum_F0230a.CDS.504) and (Propionibacterium_propionicum_F0230a.CDS.897 or Propionibacterium_propionicum_F0230a.CDS.898) | -
rxn05469_c0: Pyruvate transport via proton symport | Pyruvate (S_cpd00020_ext) + H+ (S_cpd00067_ext) <=> Pyruvate (S_cpd00020_c0) + H+ (S_cpd00067_c0) | cytoplasm | - | Transporters_added_without_gene_assignment | -
rxn02760_c0: Sucrose 6-phosphate fructohydrolase | H2O + 6-Phosphosucrose <=> D-glucose-6-phosphate + D-Fructose | cytoplasm | 3.2.1.26 | Propionibacterium_propionicum_F0230a.CDS.3011 or Propionibacterium_propionicum_F0230a.CDS.3017 | -
rxn00604_c0: D-Glucose-6-phosphate:NADP+ 1-oxoreductase | NADP + D-glucose-6-phosphate <=> NADPH + H+ + 6-phospho-D-glucono-1-5-lactone | cytoplasm | 1.1.1.363, 1.1.1.49 | Propionibacterium_propionicum_F0230a.CDS.1112 | -
rxn01975_c0: beta-D-Glucose-6-phosphate:NADP+ 1-oxoreductase | NADP + beta-D-Glucose 6-phosphate <=> NADPH + H+ + 6-phospho-D-glucono-1-5-lactone | cytoplasm | 1.1.1.49 | Propionibacterium_propionicum_F0230a.CDS.1112 | -
rxn01476_c0: 6-Phospho-D-glucono-1,5-lactone lactonohydrolase | H2O + 6-phospho-D-glucono-1-5-lactone => H+ + 6-Phospho-D-gluconate | cytoplasm | 3.1.1.31 | Propionibacterium_propionicum_F0230a.CDS.1109 | -
rxn01115_c0: 6-Phospho-D-gluconate:NADP+ 2-oxidoreductase (decarboxylating) | NADP + 6-Phospho-D-gluconate => NADPH + CO2 + D-Ribulose5-phosphate | cytoplasm | 1.1.1.351, 1.1.1.44 | Propionibacterium_propionicum_F0230a.CDS.1914 | -
rxn01114_c0: ATP:D-ribulose 5-phosphotransferase | ATP + D-Ribulose <=> ADP + D-Ribulose5-phosphate | cytoplasm | 2.7.1.16, 2.7.1.47 | Propionibacterium_propionicum_F0230a.CDS.1893 or Propionibacterium_propionicum_F0230a.CDS.1895 | -
rxn00777_c0: D-Ribose-5-phosphate ketol-isomerase | ribose-5-phosphate <=> D-Ribulose5-phosphate | cytoplasm | 5.3.1.6 | Propionibacterium_propionicum_F0230a.CDS.1890 or Propionibacterium_propionicum_F0230a.CDS.2331 or Propionibacterium_propionicum_F0230a.CDS.726 | -
rxn00704_c0: alpha-D-Glucose 1-phosphate 1,6-phosphomutase | Glucose-1-phosphate <=> D-glucose-6-phosphate | cytoplasm | 5.4.2.2, 5.4.2.5 | Propionibacterium_propionicum_F0230a.CDS.1468 | -
rxn01977_c0: alpha-D-Glucose 6-phosphate ketol-isomerase | D-glucose-6-phosphate <=> beta-D-Glucose 6-phosphate | cytoplasm | 5.1.3.15, 5.3.1.9 | Propionibacterium_propionicum_F0230a.CDS.2593 | -
rxn01967_c0: beta-D-Glucose 1-phosphate 1,6-phosphomutase | beta-D-Glucose 1-phosphate <=> beta-D-Glucose 6-phosphate | cytoplasm | 5.4.2.6 | Propionibacterium_propionicum_F0230a.CDS.2802 or Propionibacterium_propionicum_F0230a.CDS.1904 | -
rxn01169_c0: ATP:D-glucose 6-phosphotransferase | ATP + beta-D-Glucose <=> ADP + beta-D-Glucose 6-phosphate | cytoplasm | 2.7.1.1, 2.7.1.2 | Propionibacterium_propionicum_F0230a.CDS.1713 or Propionibacterium_propionicum_F0230a.CDS.309 | -
rxn06120_c0: Polyphosphate:D-glucose 6-phosphotransferase | H+ + beta-D-Glucose + Polyphosphate <=> Triphosphate + beta-D-Glucose 6-phosphate | cytoplasm | 2.7.1.63 | Propionibacterium_propionicum_F0230a.CDS.2769 | -
rxn00104_c0: ATP:polyphosphate phosphotransferase | ADP + H+ + Triphosphate => ATP + PPi | cytoplasm | 2.7.4.1 | Propionibacterium_propionicum_F0230a.CDS.473 or Propionibacterium_propionicum_F0230a.CDS.489 | -
rxnnew04_c0: ATP:polyphosphate phosphotransferase | ATP + Triphosphate <=> ADP + H+ + Polyphosphate | cytoplasm | - | Propionibacterium_propionicum_F0230a.CDS.473 or Propionibacterium_propionicum_F0230a.CDS.489 | -
rxnnew06_c0: GTP:polyphosphate phosphotransferase | GTP + Triphosphate <=> GDP + H+ + Polyphosphate | cytoplasm | - | Propionibacterium_propionicum_F0230a.CDS.473 or Propionibacterium_propionicum_F0230a.CDS.489 | -
rxn06303_c0: Polyphosphate phosphohydrolase | H2O + Polyphosphate => Phosphate + H+ + Triphosphate | cytoplasm | 3.1.3.-, 3.1.3.12, 3.1.3.24 | Propionibacterium_propionicum_F0230a.CDS.619 | -
rxnnew05_c0: GTP:polyphosphate phosphotransferase | GDP + H+ + Triphosphate => PPi + GTP | cytoplasm | - | Propionibacterium_propionicum_F0230a.CDS.489 | -
rxn03535_c0: ATP:cob(I)yrinic acid-a,c-diamide Cobeta-adenosyltransferase | ATP + Cob(I)yrinate diamide <=> Triphosphate + Adenosyl cobyrinate diamide | cytoplasm | 2.5.1.17 | Propionibacterium_propionicum_F0230a.CDS.1289 | -
rxnnew103_c0: CTP:polyphosphate phosphotransferase | CTP + Triphosphate <=> H+ + CDP + Polyphosphate | cytoplasm | - | Propionibacterium_propionicum_F0230a.CDS.473 or Propionibacterium_propionicum_F0230a.CDS.489 | -
rxn00364_c0: ATP:CMP phosphotransferase | ATP + CMP <=> ADP + CDP | cytoplasm | 2.7.4.14, 2.7.4.25 | Propionibacterium_propionicum_F0230a.CDS.1636 | -
rxn00366_c0: CDP diphosphohydrolase | H2O + CDP => Phosphate + CMP + H+ | cytoplasm | 3.6.1.5, 3.6.1.6 | Propionibacterium_propionicum_F0230a.CDS.1009 | -
rxnnew82_c0: dATP:D-hexose 6-phosphotransferase | D-Mannose + Polyphosphate => D-mannose-6-phosphate + Triphosphate | cytoplasm | - | Propionibacterium_propionicum_F0230a.CDS.2770 | -
rxn01329_c0: D-Mannose 6-phosphate 1,6-phosphomutase | D-mannose-6-phosphate <=> D-Mannose1-phosphate | cytoplasm | 5.4.2.8 | Propionibacterium_propionicum_F0230a.CDS.996 | -
rxn00640_c0: GDP:D-mannose-1-phosphate guanylyltransferase | GDP + D-Mannose1-phosphate <=> Phosphate + H+ + GDP-mannose | cytoplasm | 2.7.7.22 | Propionibacterium_propionicum_F0230a.CDS.987 | -
rxnnew65_c0: Lipomannan synthesis | 30 GDP-mannose => 30 GDP + 30 H+ + Lipomannan | cytoplasm | - | BIOMASS | -
rxn01328_c0: D-mannitol-1-phosphate:NADP+ 6-oxidoreductase | NADP + D-mannitol-1-phosphate <=> NADPH + H+ + D-mannose-6-phosphate | cytoplasm | 1.1.1.224 | Propionibacterium_propionicum_F0230a.CDS.1848 or Propionibacterium_propionicum_F0230a.CDS.2781 or Propionibacterium_propionicum_F0230a.CDS.2499 | -
rxnnew104_c0: UTP:polyphosphate phosphotransferase | UTP + Triphosphate <=> UDP + H+ + Polyphosphate | cytoplasm | - | Propionibacterium_propionicum_F0230a.CDS.473 or Propionibacterium_propionicum_F0230a.CDS.489 | -
rxn03540_c0: adenosylcobyric acid synthase (glutamine-hydrolysing) | 4 H2O + 4 ATP + 4 L-Glutamine + Adenosyl cobyrinate diamide <=> 4 ADP + 4 Phosphate + 4 L-Glutamate + 4 H+ + Adenosylcobyric acid | cytoplasm | 6.3.5.10 | Propionibacterium_propionicum_F0230a.CDS.1157 | -
rxn02320_c0: 5-Amino-2-oxopentanoate:2-oxoglutarate aminotransferase | 2-Oxoglutarate + L-histidinol-phosphate <=> L-Glutamate + imidazole acetol-phosphate | cytoplasm | 2.6.1.9 | Propionibacterium_propionicum_F0230a.CDS.1697 | -
rxn00903_c0: L-Valine:2-oxoglutarate aminotransferase | 2-Oxoglutarate + L-Valine <=> L-Glutamate + 3-Methyl-2-oxobutanoate | cytoplasm | 2.6.1.42, 2.6.1.6 | Propionibacterium_propionicum_F0230a.CDS.3181 or Propionibacterium_propionicum_F0230a.CDS.2185 | -
rxn00806_c0: L-Leucine:2-oxoglutarate aminotransferase | 2-Oxoglutarate + L-Leucine <=> L-Glutamate + 4MOP | cytoplasm | 2.6.1.42, 2.6.1.6, 2.6.1.67 | Propionibacterium_propionicum_F0230a.CDS.3181 or Propionibacterium_propionicum_F0230a.CDS.2185 | -
rxn01575_c0: L-Isoleucine:2-oxoglutarate aminotransferase | 2-Oxoglutarate + L-Isoleucine <=> L-Glutamate + 3MOP | cytoplasm | 2.6.1.42 | Propionibacterium_propionicum_F0230a.CDS.3181 or Propionibacterium_propionicum_F0230a.CDS.2185 | -
rxn03087_c0: N-Succinyl-L-2,6-diaminoheptanedioate:2-ocoglytarate | 2-Oxoglutarate + N-Succinyl-L-2,6-diaminopimelate <=> L-Glutamate + N-Succinyl-L-2-amino-6-oxopimelate | cytoplasm | 2.6.1.17 | Propionibacterium_propionicum_F0230a.CDS.2063 | -
rxn00179_c0: ATP:L-glutamate 5-phosphotransferase | ATP + L-Glutamate + H+ => ADP + L-Glutamyl 5-phosphate | cytoplasm | 2.7.2.11 | Propionibacterium_propionicum_F0230a.CDS.1861 | -
rxn02373_c0: L-Glutamate-5-semialdehyde:NADP+ 5-oxidoreductase (phosphorylationg) | NADPH + L-Glutamyl 5-phosphate => NADP + Phosphate + L-Glutamate5-semialdehyde | cytoplasm | 1.2.1.41 | Propionibacterium_propionicum_F0230a.CDS.1860 | -
rxn00183_c0: L-Glutamate 5-semialdehyde:NAD+ oxidoreductase | H2O + NAD + L-Glutamate5-semialdehyde => NADH + L-Glutamate + 2 H+ | cytoplasm | 1.2.1.88, 1.5.1.12 | Propionibacterium_propionicum_F0230a.CDS.2684 | -
rxn00493_c0: L-Phenylalanine:2-oxoglutarate aminotransferase | 2-Oxoglutarate + L-Phenylalanine <=> L-Glutamate + Phenylpyruvate | cytoplasm | 2.6.1.1, 2.6.1.5, 2.6.1.57 | Propionibacterium_propionicum_F0230a.CDS.1697 | -
rxn02914_c0: 3-Phosphoserine:2-oxoglutarate aminotransferase | 2-Oxoglutarate + phosphoserine <=> L-Glutamate + 3-Phosphonooxypyruvate | cytoplasm | 2.6.1.52 | Propionibacterium_propionicum_F0230a.CDS.773 | -
rxn05297_c0: GLUt2 | L-Glutamate (S_cpd00023_ext) + H+ (S_cpd00067_ext) <=> L-Glutamate (S_cpd00023_c0) + H+ (S_cpd00067_c0) | cytoplasm | - | Transporters_added_without_gene_assignment | -
rxn05108_c0: 2-keto-4-methylthiobutyrate transamination | L-Glutamate + 4-methylthio 2-oxobutyrate <=> 2-Oxoglutarate + L-Methionine | cytoplasm | 2.6.1.5, 2.6.1.57 | Open_problem | -
rxn05493_c0: 2-oxoglutarate transport in via proton symport | 2-Oxoglutarate (S_cpd00024_ext) + H+ (S_cpd00067_ext) <=> 2-Oxoglutarate (S_cpd00024_c0) + H+ (S_cpd00067_c0) | cytoplasm | 2.A.1.6.- | Transporters_added_without_gene_assignment | -
rxn00203_c0: 2-Oxoglutarate carboxy-lyase | 2-Oxoglutarate + H+ => CO2 + 4-Oxobutanoate | cytoplasm | 4.1.1.71 | Propionibacterium_propionicum_F0230a.CDS.2469 | -
rxn00508_c0: Succinate-semialdehyde:NAD+ oxidoreductase | H2O + NAD + 4-Oxobutanoate => NADH + Succinate + 2 H+ | cytoplasm | 1.2.1.16, 1.2.1.24 | Propionibacterium_propionicum_F0230a.CDS.1589 | -
rxn09948_c0: O-succinylhomoserine lyase (methanethiol) | MTTL + O-Succinyl-L-homoserine <=> Succinate + L-Methionine + H+ | cytoplasm | 4.2.99.9 | Propionibacterium_propionicum_F0230a.CDS.745 | -
rxnnew92_c0: EX asp L e | Succinate (S_cpd00036_c0) + L-Aspartate (S_cpd00041_ext) <=> Succinate (S_cpd00036_ext) + L-Aspartate (S_cpd00041_c0) | cytoplasm | - | Propionibacterium_propionicum_F0230a.CDS.1092 or Propionibacterium_propionicum_F0230a.CDS.1093 | -
rxn10154_c0: succinate transport via proton symport (2 H) | Succinate (S_cpd00036_ext) + 2 H+ (S_cpd00067_ext) => Succinate (S_cpd00036_c0) + 2 H+ (S_cpd00067_c0) | cytoplasm | - | Transporters_added_without_gene_assignment | -
rxnnew93_c0: EX mal L e | Succinate (S_cpd00036_c0) + L-Malate (S_cpd00130_ext) <=> Succinate (S_cpd00036_ext) + L-Malate (S_cpd00130_c0) | cytoplasm | - | Propionibacterium_propionicum_F0230a.CDS.1092 or Propionibacterium_propionicum_F0230a.CDS.1093 | -
rxn00159_c0: (S)-Malate:NADP+ oxidoreductase(oxaloacetate-decarboxylating) | NAD + L-Malate => NADH + CO2 + Pyruvate | cytoplasm | 1.1.1.38, 1.1.1.39 | Propionibacterium_propionicum_F0230a.CDS.2661 or Propionibacterium_propionicum_F0230a.CDS.461 | -
rxn01018_c0: Carbamoyl-phosphate:L-aspartate carbamoyltransferase | L-Aspartate + Carbamoylphosphate => Phosphate + 2 H+ + N-Carbamoyl-L-aspartate | cytoplasm | 2.1.3.2 | Propionibacterium_propionicum_F0230a.CDS.1909 | -
rxn01465_c0: (S)-Dihydroorotate amidohydrolase | H2O + S-Dihydroorotate <=> H+ + N-Carbamoyl-L-aspartate | cytoplasm | 3.5.2.3 | Propionibacterium_propionicum_F0230a.CDS.1910 | -
rxn12633_c0: aminopeptidase | H2O + ala-L-asp-L <=> L-Alanine + L-Aspartate | cytoplasm | 3.4.13.18 | Propionibacterium_propionicum_F0230a.CDS.1908 or Propionibacterium_propionicum_F0230a.CDS.2274 or Propionibacterium_propionicum_F0230a.CDS.1237 or Propionibacterium_propionicum_F0230a.CDS.2135 | -
rxn12636_c0: aminopeptidase | H2O + H+ + met-L-ala-L <=> L-Alanine + L-Methionine | cytoplasm | - | Propionibacterium_propionicum_F0230a.CDS.2274 or Propionibacterium_propionicum_F0230a.CDS.1237 or Propionibacterium_propionicum_F0230a.CDS.2135 or Propionibacterium_propionicum_F0230a.CDS.1908 | -
rxn12644_c0: aminopeptidase | H2O + ala-L-Thr-L <=> L-Alanine + L-Threonine | cytoplasm | - | Propionibacterium_propionicum_F0230a.CDS.1908 or Propionibacterium_propionicum_F0230a.CDS.2274 or Propionibacterium_propionicum_F0230a.CDS.1237 or Propionibacterium_propionicum_F0230a.CDS.2135 | -
rxn02286_c0: UDP-N-acetylmuramate:L-alanine ligase (ADP-forming) | ATP + L-Alanine + UDP-MurNAc => ADP + Phosphate + H+ + UDP-N-acetylmuramoyl-L-alanine | cytoplasm | 6.3.2.8 | Propionibacterium_propionicum_F0230a.CDS.1957 | -
rxn12642_c0: aminopeptidase | H2O + Ala-His <=> L-Alanine + L-Histidine | cytoplasm | 3.4.13.18 | Propionibacterium_propionicum_F0230a.CDS.1908 or Propionibacterium_propionicum_F0230a.CDS.2274 or Propionibacterium_propionicum_F0230a.CDS.1237 or Propionibacterium_propionicum_F0230a.CDS.2135 | -
rxn12639_c0: aminopeptidase | H2O + Ala-Gln <=> L-Alanine + L-Glutamine | cytoplasm | 3.4.13.18 | Propionibacterium_propionicum_F0230a.CDS.1908 or Propionibacterium_propionicum_F0230a.CDS.2274 or Propionibacterium_propionicum_F0230a.CDS.1237 or Propionibacterium_propionicum_F0230a.CDS.2135 | -
rxn02297_c0: 6-Carboxyhexanoyl-CoA:L-alanine C-carboxyhexanoyltransferase | L-Alanine + H+ + Pimeloyl-CoA => CoA + CO2 + 8-Amino-7-oxononanoate | cytoplasm | 2.3.1.47 | Propionibacterium_propionicum_F0230a.CDS.789 | -
rxn05496_c0: L-alanine transport in via proton symport | L-Alanine (S_cpd00035_ext) + H+ (S_cpd00067_ext) <=> L-Alanine (S_cpd00035_c0) + H+ (S_cpd00067_c0) | cytoplasm | - | Transporters_added_without_gene_assignment | -
rxn03084_c0: 5'-Phosphoribosylformylglycinamide:L-glutamine amido-ligase | H2O + ATP + L-Glutamine + N-Formyl-GAR => ADP + Phosphate + L-Glutamate + H+ + 5'-Phosphoribosylformylglycinamidine | cytoplasm | 6.3.5.3 | Propionibacterium_propionicum_F0230a.CDS.532 and Propionibacterium_propionicum_F0230a.CDS.621 and Propionibacterium_propionicum_F0230a.CDS.534 | -
rxnnew63_c0: UDP-2,3-diacetamido-2,3-dideoxy-?-D-mannuronate synthesis | NAD + Acetyl-CoA + L-Glutamate + 2-Oxoglutarate + UDP-N-acetyl-D-glucosaminouronate => NADH + CoA + 2 H+ + UDP-2,3-diacetamido-2,3-dideoxy-D-mannuronate | cytoplasm | - | Propionibacterium_propionicum_F0230a.CDS.2277 and Propionibacterium_propionicum_F0230a.CDS.2788 and Propionibacterium_propionicum_F0230a.CDS.2787 | -
rxnnew90_c0: Spontaneous 5-oxoproline formation from glutamate | L-Glutamate => H2O + 5-Oxoproline | cytoplasm | - | none (spontaneous) | -
rxn02937_c0: 2-(Formamido)-N1-(5-phosphoribosyl)acetamidine cyclo-ligase | ATP + 5'-Phosphoribosylformylglycinamidine <=> ADP + Phosphate + H+ + AIR | cytoplasm | 6.3.3.1 | Propionibacterium_propionicum_F0230a.CDS.2600 | -
rxn05229_c0: NCAIR synthetase and NCAIR mutase | ATP + H2CO3 + AIR => ADP + Phosphate + H+ + 5'-Phosphoribosyl-4-carboxy-5-aminoimidazole | cytoplasm | - | Propionibacterium_propionicum_F0230a.CDS.980 and Propionibacterium_propionicum_F0230a.CDS.979 | -
rxn03147_c0: 1-(5-Phosphoribosyl)-5-amino-4-carboxyimidazole:L-aspartate ligase | ATP + L-Aspartate + 5'-Phosphoribosyl-4-carboxy-5-aminoimidazole => ADP + Phosphate + 2 H+ + SAICAR | cytoplasm | 6.3.2.6 | Propionibacterium_propionicum_F0230a.CDS.530 | -
rxn02938_c0: 1-(5-Phospho-D-ribosyl)-5-amino-4-imidazolecarboxylate carboxy-lyase | H+ + 5'-Phosphoribosyl-4-carboxy-5-aminoimidazole <=> CO2 + AIR | cytoplasm | 4.1.1.21 | Propionibacterium_propionicum_F0230a.CDS.979 and Propionibacterium_propionicum_F0230a.CDS.980 | -
rxn00727_c0: Chorismate pyruvate-lyase (amino-accepting) | L-Glutamine + Chorismate => Pyruvate + L-Glutamate + H+ + Anthranilate | cytoplasm | 4.1.3.27 | Propionibacterium_propionicum_F0230a.CDS.2797 and Propionibacterium_propionicum_F0230a.CDS.1717 | -
rxn00791_c0: N-(5-Phospho-D-ribosyl)anthranilate:pyrophosphate | Anthranilate + PRPP => PPi + N-5-phosphoribosyl-anthranilate | cytoplasm | 2.4.2.18 | Propionibacterium_propionicum_F0230a.CDS.2121 | -
rxn02508_c0: N-(5-Phospho-beta-D-ribosyl)anthranilate ketol-isomerase | N-5-phosphoribosyl-anthranilate <=> 1-(2-carboxyphenylamino)-1-deoxyribulose 5-phosphate | cytoplasm | 5.3.1.24 | Propionibacterium_propionicum_F0230a.CDS.1716 | -
rxn02507_c0: 1-(2-Carboxyphenylamino)-1-deoxy-D-ribulose-5-phosphate | H+ + 1-(2-carboxyphenylamino)-1-deoxyribulose 5-phosphate => H2O + CO2 + Indoleglycerol phosphate | cytoplasm | 4.1.1.48 | Propionibacterium_propionicum_F0230a.CDS.1716 | -
rxn00790_c0: 5-Phosphoribosylamine:pyrophosphate phosphoribosyltransferase | H2O + L-Glutamine + PRPP => PPi + L-Glutamate + 5-Phosphoribosylamine | cytoplasm | 2.4.2.14 | Propionibacterium_propionicum_F0230a.CDS.2601 | -
rxn00414_c0: Carbon-dioxide:L-glutamine amido-ligase (ADP-forming, | H2O + 2 ATP + L-Glutamine + H2CO3 => 2 ADP + Phosphate + L-Glutamate + H+ + Carbamoylphosphate | cytoplasm | 6.3.5.5 | Propionibacterium_propionicum_F0230a.CDS.1657 and Propionibacterium_propionicum_F0230a.CDS.1656 | -
rxn00190_c0: Deamido-NAD+:L-glutamine amido-ligase (AMP-forming) | H2O + ATP + L-Glutamine + Deamido-NAD => NAD + PPi + AMP + L-Glutamate | cytoplasm | 6.3.5.1 | Propionibacterium_propionicum_F0230a.CDS.2213 | -
rxn03135_c0: Imidazole-glycerol-3-phosphate synthase | L-Glutamine + phosphoribulosylformimino-AICAR-phosphate => L-Glutamate + H+ + D-erythro-imidazol-glycerol-phosphate + AICAR | cytoplasm | 2.4.2.-, 4.1.3.-, 4.3.2.10 | Propionibacterium_propionicum_F0230a.CDS.2031 and (Propionibacterium_propionicum_F0230a.CDS.1695 or Propionibacterium_propionicum_F0230a.CDS.3154) | -
rxn02473_c0: D-erythro-1-(Imidazol-4-yl)glycerol 3-phosphate hydro-lyase | D-erythro-imidazol-glycerol-phosphate => H2O + imidazole acetol-phosphate | cytoplasm | 4.2.1.19 | Propionibacterium_propionicum_F0230a.CDS.1696 | -
rxn09678_c0: L-glutamine reversible transport via proton symport | L-Glutamine (S_cpd00053_ext) + H+ (S_cpd00067_ext) <=> L-Glutamine (S_cpd00053_c0) + H+ (S_cpd00067_c0) | cytoplasm | - | Transporters_added_without_gene_assignment | -
rxn10483_c0: Cob(II)yrinate a,c-diamide synthase (glutamine-hydrolysing) | H2O + 2 ATP + 2 L-Glutamine + Cobyrinate => 2 ADP + PPi + 2 L-Glutamate + Cob(II)yrinate diamide | cytoplasm | - | Propionibacterium_propionicum_F0230a.CDS.1157 | -